Chryseobacterium_0 (cgj-tang/MAMBO_MCMC_run): Starch and sucrose metabolism
Organism: an organism or community that the file does not name
7 reactions and 10 genes.
The model file names no subsystems; reactions are grouped by the subsystem or pathway that their identifiers have in BiGG, VMH, KEGG or MetaCyc, so a group may be only a fragment of its pathway.

1. Amylomaltase (maltotriose), EC 2.4.1.25, 2.4.1.8, 3.2.1.20
   Maltose + Amylotriose ⇌ D-Glucose + Maltotetraose  (cytosol_0)
   Genes: kb|g.1984.peg.4455

2. alpha,alpha-Trehalose glucohydrolase, EC 3.2.1.28
   H2O + TRHL ⇌ 2 D-Glucose  (cytosol_0)
   Genes: (kb|g.1984.peg.304) or (kb|g.1984.peg.654)

3. Amylomaltase (maltotetraose), EC 2.4.1.25, 2.4.1.8, 3.2.1.20
   Maltose + Maltotetraose ⇌ D-Glucose + Maltopentaose  (cytosol_0)
   Genes: kb|g.1984.peg.4455

4. Amylomaltase (maltopentaose), EC 2.4.1.25, 2.4.1.8, 3.2.1.20
   Maltose + Maltopentaose ⇌ D-Glucose + Maltohexaose  (cytosol_0)
   Genes: kb|g.1984.peg.4455

5. 1,4-beta-D-Glucan glucohydrolase, EC 3.2.1.21, 3.2.1.74
   H2O + CELB → 2 D-Glucose  (cytosol_0)
   Genes: (kb|g.1984.peg.1868) or (kb|g.1984.peg.95) or (kb|g.1984.peg.1428) or (kb|g.1984.peg.4427) or (kb|g.1984.peg.2587)

6. beta-D-Glucoside glucohydrolase, EC 3.2.1.21
   H2O + CELB → 2 beta-D-Glucose  (cytosol_0)
   Genes: ((kb|g.1984.peg.1868) or (kb|g.1984.peg.95) or (kb|g.1984.peg.1428) or (kb|g.1984.peg.4427) or (kb|g.1984.peg.2587)) or (kb|g.1984.peg.4733)

7. ATP:alpha-D-glucose-1-phosphate adenyltransferase, EC 2.7.7.27
   ATP + Glucose-1-phosphate ⇌ PPi + ADPglucose  (cytosol_0)
   Genes: (kb|g.1984.peg.120) and unknown gene

Genes: kb|g.1984.peg.4455, kb|g.1984.peg.1868, kb|g.1984.peg.95, kb|g.1984.peg.1428, kb|g.1984.peg.4427, kb|g.1984.peg.2587, kb|g.1984.peg.4733, kb|g.1984.peg.304, kb|g.1984.peg.654, kb|g.1984.peg.120